bin8.mdl (vicru93/Community-scale-metabolic-modelling-in-AD): Cysteine and methionine metabolism
Organism: an organism or community that the file does not name
16 reactions and 24 genes.
The model file names no subsystems; reactions are grouped by the subsystem or pathway that their identifiers have in BiGG, VMH, KEGG or MetaCyc, so a group may be only a fragment of its pathway.

- H2O + 5-Methylthioadenosine ⇌ Adenine + 5-Methylthio-D-ribose in the cytosol. Methylthioadenosine methylthioribohydrolase (EC 3.2.2.16, 3.2.2.9), encoded by bin8_SPAdes_re-assembly_contigs.fa_assembly.RAST.CDS.45.
- H2O + S-Adenosyl-homocysteine ⇌ Adenine + S-Ribosylhomocysteine in the cytosol. S-Adenosyl-L-homocysteine homocysteinylribohydrolase (EC 3.2.2.9), encoded by bin8_SPAdes_re-assembly_contigs.fa_assembly.RAST.CDS.45.
- Succinyl-CoA + L-Homoserine → CoA + O-Succinyl-L-homoserine in the cytosol. Succinyl-CoA:L-homoserine O-succinyltransferase (EC 2.3.1.46), encoded by bin8_SPAdes_re-assembly_contigs.fa_assembly.RAST.CDS.740_mRNA and bin8_SPAdes_re-assembly_contigs.fa_assembly.RAST.CDS.740.
- H2S + O-Succinyl-L-homoserine → Succinate + Homocysteine in the cytosol. O4-succinyl-L-homoserine:hydrogen sulfide S-(3-amino-3-carboxypropyl)transferase (EC 2.5.1.-, 2.5.1.48), encoded by bin8_SPAdes_re-assembly_contigs.fa_assembly.RAST.CDS.241 and bin8_SPAdes_re-assembly_contigs.fa_assembly.RAST.CDS.1098.
- Homocysteine + 5-Methyltetrahydrofolate ⇌ L-Methionine + Tetrahydrofolate in the cytosol. 5-Methyltetrahydrofolate:L-homocysteine S-methyltransferase (EC 2.1.1.13), encoded by bin8_SPAdes_re-assembly_contigs.fa_assembly.RAST.CDS.1368_mRNA and bin8_SPAdes_re-assembly_contigs.fa_assembly.RAST.CDS.1368 and bin8_SPAdes_re-assembly_contigs.fa_assembly.RAST.CDS.1421 and bin8_SPAdes_re-assembly_contigs.fa_assembly.RAST.CDS.1421_mRNA.
- H2O + ATP + L-Methionine → Phosphate + PPi + S-Adenosyl-L-methionine + H+ in the cytosol. ATP:L-methionine S-adenosyltransferase (EC 2.5.1.6), encoded by bin8_SPAdes_re-assembly_contigs.fa_assembly.RAST.CDS.1534 and bin8_SPAdes_re-assembly_contigs.fa_assembly.RAST.CDS.1534_mRNA and bin8_SPAdes_re-assembly_contigs.fa_assembly.RAST.CDS.1287_mRNA and bin8_SPAdes_re-assembly_contigs.fa_assembly.RAST.CDS.1287.
- S-Adenosyl-L-methionine + Homocysteine → S-Adenosyl-homocysteine + L-Methionine + H+ in the cytosol. S-Adenosyl-L-methionine:L-homocysteine S-methyltransferase (EC 2.1.1.10), no gene assigned.
- H2O + S-Adenosyl-homocysteine → Homocysteine + Adenosine in the cytosol. S-Adenosyl-L-homocysteine hydrolase (EC 3.3.1.1), no gene assigned.
- H2O + L-Methionine + trdox ⇌ L-Methionine S-oxide + trdrd in the cytosol. L-methionine:oxidized-thioredoxin S-oxidoreductase (EC 1.8.4.14, 1.8.4.13), encoded by bin8_SPAdes_re-assembly_contigs.fa_assembly.RAST.CDS.1453_mRNA and bin8_SPAdes_re-assembly_contigs.fa_assembly.RAST.CDS.1453.
- H2S2O3 + O-Acetyl-L-homoserine + trdrd → Acetate + H+ + Sulfite + Homocysteine + trdox in the cytosol. O-acetyl-L-homoserine acetate-lyase (L-homocysteine forming), encoded by bin8_SPAdes_re-assembly_contigs.fa_assembly.RAST.CDS.241 and bin8_SPAdes_re-assembly_contigs.fa_assembly.RAST.CDS.1098.
- L-Cysteine + O-Succinyl-L-homoserine → Succinate + H+ + (2R)-2-azaniumyl-4-{[(2R)-2-azaniumyl-2-carboxylatoethyl]sulfanyl}butanoate in the cytosol. O-Succinyl-L-homoserine succinate-lyase (adding cysteine) (EC 4.2.99.9, 2.5.1.48), encoded by bin8_SPAdes_re-assembly_contigs.fa_assembly.RAST.CDS.241 and bin8_SPAdes_re-assembly_contigs.fa_assembly.RAST.CDS.1098.
- 2-Oxoglutarate + L-Cysteate ⇌ L-Glutamate + 3-Sulfopyruvate in the cytosol. L-Cysteate:2-oxoglutarate aminotransferase (EC 2.6.1.1), encoded by bin8_SPAdes_re-assembly_contigs.fa_assembly.RAST.CDS.1644_mRNA and bin8_SPAdes_re-assembly_contigs.fa_assembly.RAST.CDS.1268 and bin8_SPAdes_re-assembly_contigs.fa_assembly.RAST.CDS.1323 and bin8_SPAdes_re-assembly_contigs.fa_assembly.RAST.CDS.1323_mRNA and bin8_SPAdes_re-assembly_contigs.fa_assembly.RAST.CDS.1644.
- 2-Oxoglutarate + L-Cysteine ⇌ L-Glutamate + Mercaptopyruvate in the cytosol. L-Cysteine:2-oxoglutarate aminotransferase (EC 2.6.1.1, 2.6.1.3), encoded by bin8_SPAdes_re-assembly_contigs.fa_assembly.RAST.CDS.1644_mRNA and bin8_SPAdes_re-assembly_contigs.fa_assembly.RAST.CDS.1268 and bin8_SPAdes_re-assembly_contigs.fa_assembly.RAST.CDS.1323 and bin8_SPAdes_re-assembly_contigs.fa_assembly.RAST.CDS.1323_mRNA and bin8_SPAdes_re-assembly_contigs.fa_assembly.RAST.CDS.1644.
- H2S + O-Acetyl-L-serine → Acetate + L-Cysteine in the cytosol. O3-acetyl-L-serine:hydrogen-sulfide 2-amino-2-carboxyethyltransferase (EC 2.5.1.65, 2.5.1.47), encoded by bin8_SPAdes_re-assembly_contigs.fa_assembly.RAST.CDS.1052_mRNA and bin8_SPAdes_re-assembly_contigs.fa_assembly.RAST.CDS.1052.
- H2O + L-Cysteine → NH3 + Pyruvate + H+ + H2S in the cytosol. L-Cysteine hydrogen-sulfide-lyase (deaminating; pyruvate-forming) (EC 4.4.1.1, 4.4.1.8, 4.4.1.28, 4.1.99.1), encoded by bin8_SPAdes_re-assembly_contigs.fa_assembly.RAST.CDS.1025 and bin8_SPAdes_re-assembly_contigs.fa_assembly.RAST.CDS.1025_mRNA.
- H2S + O-Acetyl-L-homoserine → Acetate + Homocysteine in the cytosol. O-acetyl-L-homoserine:hydrogen sulfide S-(3-amino-3-carboxypropyl)transferase (EC 4.2.99.10, 2.5.1.49), encoded by bin8_SPAdes_re-assembly_contigs.fa_assembly.RAST.CDS.241 and bin8_SPAdes_re-assembly_contigs.fa_assembly.RAST.CDS.1098.